# Cardiolipin Biosynthesis CL(11:0/14:0/15:0/a-25:0) (SMP0183975)

Organism: Homo sapiens
Category: Metabolite Pathway / Metabolic

## Summary
Cardiolipin (CL) is an important component of the inner mitochondrial membrane where it constitutes about 20% of the total lipid composition. It is essential for the optimal function of numerous enzymes that are involved in mitochondrial energy metabolism (Wikipedia). Cardiolipin biosynthesis occurs mainly in the mitochondria, but there also exists an alternative synthesis route for CDP-diacylglycerol that takes place in the endoplasmic reticulum. This second route may supplement this pathway. All membrane-localized enzymes are coloured dark green in the image. First, dihydroxyacetone phosphate (or glycerone phosphate) from glycolysis is used by the cytosolic enzyme glycerol-3-phosphate dehydrogenase [NAD(+)] to synthesize sn-glycerol 3-phosphate. Second, the mitochondrial outer membrane enzyme glycerol-3-phosphate acyltransferase esterifies an acyl-group to the sn-1 position of sn-glycerol 3-phosphate to form 1-acyl-sn-glycerol 3-phosphate (lysophosphatidic acid or LPA). Third, the enzyme 1-acyl-sn-glycerol-3-phosphate acyltransferase converts LPA into phosphatidic acid (PA or 1,2-diacyl-sn-glycerol 3-phosphate) by esterifying an acyl-group to the sn-2 position of the glycerol backbone. PA is then transferred to the inner mitochondrial membrane to continue cardiolipin synthesis. Fourth, magnesium-dependent phosphatidate cytidylyltransferase catalyzes the conversion of PA into CDP-diacylglycerol. Fifth, CDP-diacylglycerol--glycerol-3-phosphate 3-phosphatidyltransferase synthesizes phosphatidylglycerophosphate (PGP). Sixth, phosphatidylglycerophosphatase and protein-tyrosine phosphatase dephosphorylates PGP to form phosphatidylglycerol (PG). Last, cardiolipin synthase catalyzes the synthesis of cardiolipin by transferring a phosphatidyl group from a second CDP-diacylglycerol to PG. It requires a divalent metal cation cofactor.

## References
PMID 16678169, PMID 21173190, PMID 22409430, PMID 18238778, PMID 16460752, PMID 24549054, PMID 7772607, PMID 14702039, PMID 17974005